Biosynthesis of secondary metabolites - Chlamydomonas reinhardtii (part 4 of 4)
KEGG pathway cre01110
Organism: Chlamydomonas reinhardtii (Eukaryotes > Plants > Green algae > Chlorophyceae)
The steps and any description are KEGG's general ones. This genome's genes are matched to them by orthology.
Only part of this genome's gene assignments is listed here.

[Further reactions]
* 2-Oxoadipate <=> Glutaryl-CoA. 2-Oxoadipate + CoA + NAD+ <=> Glutaryl-CoA + CO2 + NADH + H+ (R01933, EC 1.2.1.-). Catalysed by dihydrolipoyl dehydrogenase: CHLRE_01g016514v5, CHLRE_18g749847v5; 2-oxoglutarate dehydrogenase E2 component (dihydrolipoamide succinyltransferase): CHLRE_07g343433v5, CHLRE_07g343700v5.
* Indole <=> L-Tryptophan. L-Serine + Indole <=> L-Tryptophan + H2O (R00674, EC 4.2.1.20). Catalysed by tryptophan synthase alpha chain: CHLRE_12g528700v5; tryptophan synthase beta chain: CHLRE_03g161400v5.
* S-Adenosyl-L-methionine <=> S-Adenosylmethioninamine. S-Adenosyl-L-methionine + H+ <=> S-Adenosylmethioninamine + CO2 (R00178, EC 4.1.1.50). Catalysed by S-adenosylmethionine decarboxylase: CHLRE_03g205900v5.
* Urea <=> Urea-1-carboxylate. ATP + Urea + HCO3- <=> ADP + Orthophosphate + Urea-1-carboxylate (R00774, EC 6.3.4.6). Catalysed by urea/guanidine carboxylase: CHLRE_08g360050v5.
* Agmatine <=> N-Carbamoylputrescine. Agmatine + H2O <=> N-Carbamoylputrescine + Ammonia (R01416, EC 3.5.3.12). Catalysed by agmatine deiminase: CHLRE_01g009350v5, CHLRE_01g053300v5.
* Isocitrate <=> 2-Oxoglutarate. Isocitrate + NAD+ <=> 2-Oxoglutarate + CO2 + NADH + H+ (R00709, EC 1.1.1.41). Catalysed by isocitrate dehydrogenase (NAD+): CHLRE_02g143250v5, CHLRE_17g728800v5.
* Isocitrate <=> Oxalosuccinate. Isocitrate + NADP+ <=> Oxalosuccinate + NADPH + H+ (R01899, EC 1.1.1.42). Catalysed by isocitrate dehydrogenase: CHLRE_04g214500v5.
* Oxalosuccinate <=> 2-Oxoglutarate. Oxalosuccinate <=> 2-Oxoglutarate + CO2 (R00268, EC 1.1.1.42). Catalysed by isocitrate dehydrogenase: CHLRE_04g214500v5.
* (S)-Malate <=> Fumarate. (S)-Malate <=> Fumarate + H2O (R01082, EC 4.2.1.2). Catalysed by fumarate hydratase, class I: CHLRE_06g254400v5; fumarate hydratase, class II: CHLRE_01g020223v5.
* D-Glucose 1-phosphate <=> alpha-D-Glucose 6-phosphate (R00959, EC 5.4.2.2). Catalysed by phosphoglucomutase: CHLRE_01g012600v5, CHLRE_06g278210v5.
* alpha-D-Glucose 6-phosphate <=> beta-D-Glucose 6-phosphate (R02739, EC 5.1.3.15, 5.3.1.9). Catalysed by glucose-6-phosphate 1-epimerase: CHLRE_07g347100v5, CHLRE_16g677450v5; glucose-6-phosphate isomerase: CHLRE_03g175400v5.
* beta-D-Glucose 6-phosphate <=> D-Glucono-1,5-lactone 6-phosphate. beta-D-Glucose 6-phosphate + NADP+ <=> D-Glucono-1,5-lactone 6-phosphate + NADPH + H+ (R02736, EC 1.1.1.363, 1.1.1.49). Catalysed by glucose-6-phosphate 1-dehydrogenase: CHLRE_08g378150v5, CHLRE_17g725550v5.
* D-Glucono-1,5-lactone 6-phosphate <=> 6-Phospho-D-gluconate. D-Glucono-1,5-lactone 6-phosphate + H2O <=> 6-Phospho-D-gluconate (R02035, EC 3.1.1.31). Catalysed by 6-phosphogluconolactonase: CHLRE_01g034400v5, CHLRE_08g370650v5.
* 6-Phospho-D-gluconate <=> D-Ribulose 5-phosphate. 6-Phospho-D-gluconate + NADP+ <=> D-Ribulose 5-phosphate + CO2 + NADPH + H+ (R01528, EC 1.1.1.44). Catalysed by 6-phosphogluconate dehydrogenase: CHLRE_12g526800v5.
* 6-Phospho-D-gluconate <=> D-Ribulose 5-phosphate. 6-Phospho-D-gluconate + NAD+ <=> D-Ribulose 5-phosphate + CO2 + NADH + H+ (R10221, EC 1.1.1.343). Catalysed by 6-phosphogluconate dehydrogenase: CHLRE_12g526800v5.
* beta-D-Glucose 6-phosphate <=> D-Glucono-1,5-lactone 6-phosphate. beta-D-Glucose 6-phosphate + NAD+ <=> D-Glucono-1,5-lactone 6-phosphate + NADH + H+ (R10907, EC 1.1.1.363). Catalysed by glucose-6-phosphate 1-dehydrogenase: CHLRE_08g378150v5, CHLRE_17g725550v5.
* alpha-D-Glucose 6-phosphate <=> beta-D-Fructose 6-phosphate (R02740, EC 5.3.1.9). Catalysed by glucose-6-phosphate isomerase: CHLRE_03g175400v5.
* alpha-D-Glucose 6-phosphate <=> D-Fructose 6-phosphate (R13199, EC 5.3.1.9). Catalysed by glucose-6-phosphate isomerase: CHLRE_03g175400v5.
* D-Glucose 1-phosphate <=> D-Glucose 6-phosphate (R08639, EC 5.4.2.2). Catalysed by phosphoglucomutase: CHLRE_01g012600v5, CHLRE_06g278210v5.
* D-Glucose 6-phosphate <=> D-Glucose. ATP + D-Glucose <=> ADP + D-Glucose 6-phosphate (R00299, EC 2.7.1.1, 2.7.1.2). Catalysed by hexokinase: CHLRE_02g117500v5; glucokinase: CHLRE_01g032700v5.
* D-Glucose 6-phosphate <=> D-Fructose 6-phosphate (R00771, EC 5.3.1.9). Catalysed by glucose-6-phosphate isomerase: CHLRE_03g175400v5.
* D-Glucose 6-phosphate <=> 1D-myo-Inositol 3-phosphate (R07324, EC 5.5.1.4). Catalysed by myo-inositol-1-phosphate synthase: CHLRE_03g180250v5.
* 1D-myo-Inositol 3-phosphate <=> myo-Inositol. 1D-myo-Inositol 3-phosphate + H2O <=> myo-Inositol + Orthophosphate (R01187, EC 3.1.3.25). Catalysed by myo-inositol-1(or 4)-monophosphatase: CHLRE_02g085900v5, CHLRE_02g109600v5; inositol-phosphate phosphatase / L-galactose 1-phosphate phosphatase: CHLRE_06g278202v5.
* Starch <=> D-Glucose 1-phosphate. Starch + Orthophosphate <=> Amylose + D-Glucose 1-phosphate (R02111, EC 2.4.1.1). Catalysed by glycogen phosphorylase: CHLRE_07g336950v5, CHLRE_12g552200v5; 4-alpha-glucanotransferase: CHLRE_02g095126v5, CHLRE_03g181500v5.
* Starch <=> Maltose + Dextrin. Starch <=> Dextrin + Maltose (R02112, EC 3.2.1.1, 3.2.1.2). Catalysed by alpha-amylase: CHLRE_08g362450v5, CHLRE_08g384750v5, CHLRE_08g385500v5; beta-amylase: CHLRE_06g270350v5, CHLRE_06g307150v5.
* Maltodextrin <=> Maltose. Maltodextrin + H2O <=> Maltose (R11262, EC 3.2.1.1, 3.2.1.2). Catalysed by alpha-amylase: CHLRE_08g362450v5, CHLRE_08g384750v5, CHLRE_08g385500v5; beta-amylase: CHLRE_06g270350v5, CHLRE_06g307150v5.
* alpha,alpha-Trehalose <=> D-Glucose. alpha,alpha-Trehalose + H2O <=> 2 D-Glucose (R00010, EC 3.2.1.28). Catalysed by alpha,alpha-trehalase: CHLRE_03g195600v5.
* O-Succinyl-L-homoserine <=> Succinate + L-Cystathionine. O-Succinyl-L-homoserine + L-Cysteine <=> L-Cystathionine + Succinate (R03260, EC 2.5.1.48). Catalysed by cystathionine gamma-synthase: CHLRE_03g144627v5.
* Succinate <=> Succinyl-CoA. GTP + Succinate + CoA <=> GDP + Orthophosphate + Succinyl-CoA (R00432, EC 6.2.1.4). Catalysed by succinyl-CoA synthetase alpha subunit: CHLRE_03g193850v5; succinyl-CoA synthetase beta subunit: CHLRE_17g703700v5.
* Succinate <=> Succinyl-CoA. ITP + Succinate + CoA <=> IDP + Orthophosphate + Succinyl-CoA (R00727, EC 6.2.1.4). Catalysed by succinyl-CoA synthetase alpha subunit: CHLRE_03g193850v5; succinyl-CoA synthetase beta subunit: CHLRE_17g703700v5.
* Succinate <=> Fumarate. Quinone + Succinate <=> Hydroquinone + Fumarate (R02164, EC 1.3.5.1). Catalysed by succinate dehydrogenase (ubiquinone) flavoprotein subunit: CHLRE_14g619133v5; succinate dehydrogenase (ubiquinone) iron-sulfur subunit: CHLRE_06g264200v5; succinate dehydrogenase (ubiquinone) cytochrome b560 subunit: CHLRE_01g020350v5.
* O-Phospho-L-homoserine <=> L-Cystathionine. O-Phospho-L-homoserine + L-Cysteine <=> L-Cystathionine + Orthophosphate (R13363, EC 2.5.1.160). Catalysed by plant cystathionine gamma-synthase: CHLRE_03g144627v5.
* L-Threonine <=> 2-Oxobutanoate. L-Threonine <=> 2-Oxobutanoate + Ammonia (R00996, EC 4.3.1.19). Catalysed by threonine dehydratase: CHLRE_02g073200v5.
* (3R,2'S)-Myxol 2'-alpha-L-fucoside <=> (3S,2'S)-4-Ketomyxol 2'-alpha-L-fucoside. (3R,2'S)-Myxol 2'-alpha-L-fucoside + 2 Reduced acceptor + 2 Oxygen <=> (3S,2'S)-4-Ketomyxol 2'-alpha-L-fucoside + 2 Acceptor + 3 H2O (R07557, EC 1.14.99.64). Catalysed by beta-carotene/zeaxanthin 4-ketolase: CHLRE_04g215000v5.
* dTDP-L-rhamnose <=> dTDP-4-oxo-6-deoxy-D-glucose. dTDP-L-rhamnose + NADP+ <=> dTDP-4-oxo-6-deoxy-D-glucose + NADPH + H+ (R08935, EC 1.1.1.-). Catalysed by 3,5-epimerase/4-reductase: CHLRE_09g387171v5.
* Geranyl diphosphate <=> all-trans-Nonaprenyl diphosphate. Geranyl diphosphate + 7 Isopentenyl diphosphate <=> all-trans-Nonaprenyl diphosphate + 7 Diphosphate (R09250, EC 2.5.1.84). Catalysed by all-trans-nonaprenyl-diphosphate synthase: CHLRE_13g565650v5.
* delta-Carotene <=> epsilon-Carotene (R07840, EC 5.5.1.18). Catalysed by lycopene epsilon-cyclase: CHLRE_06g267600v5.
* 9-cis-10'-Apo-beta-carotenal <=> Carlactone. 9-cis-10'-Apo-beta-carotenal + 2 Oxygen <=> Carlactone + (2E,4E,6E)-7-Hydroxy-4-methylhepta-2,4,6-trienal (R10558, EC 1.13.11.69). Catalysed by carlactone synthase / all-trans-10'-apo-beta-carotenal 13,14-cleaving dioxygenase: CHLRE_02g073900v5, CHLRE_02g073950v5, CHLRE_08g365851v5.
* Links Echinenone and 3'-Hydroxyechinenone. Echinenone + 2 Reduced ferredoxin + H+ + Oxygen <=> 3'-Hydroxyechinenone + 2 Oxidized ferredoxin + H2O (R07561, EC 1.14.15.24). Catalysed by beta-carotene 3-hydroxylase: CHLRE_04g215050v5.
* Links 3'-Hydroxyechinenone and Phoenicoxanthin. 3'-Hydroxyechinenone + 2 Reduced acceptor + 2 Oxygen <=> Phoenicoxanthin + 2 Acceptor + 3 H2O (R07566, EC 1.14.99.64). Catalysed by beta-carotene/zeaxanthin 4-ketolase: CHLRE_04g215000v5.
* Links 3'-Hydroxyechinenone and Adonixanthin. 3'-Hydroxyechinenone + 2 Reduced ferredoxin + H+ + Oxygen <=> Adonixanthin + 2 Oxidized ferredoxin + H2O (R07569, EC 1.14.15.24). Catalysed by beta-carotene 3-hydroxylase: CHLRE_04g215050v5.
* Adonixanthin <=> Astaxanthin. Adonixanthin + 2 Reduced acceptor + 2 Oxygen <=> Astaxanthin + 2 Acceptor + 3 H2O (R07573, EC 1.14.99.64). Catalysed by beta-carotene/zeaxanthin 4-ketolase: CHLRE_04g215000v5.
* Echinenone <=> 3-Hydroxyechinenone. Echinenone + 2 Reduced ferredoxin + H+ + Oxygen <=> 3-Hydroxyechinenone + 2 Oxidized ferredoxin + H2O (R07562, EC 1.14.15.24). Catalysed by beta-carotene 3-hydroxylase: CHLRE_04g215050v5.
* 3-Hydroxyechinenone <=> Phoenicoxanthin. 3-Hydroxyechinenone + 2 Reduced acceptor + 2 Oxygen <=> Phoenicoxanthin + 2 Acceptor + 3 H2O (R07567, EC 1.14.99.63). Catalysed by beta-carotene/zeaxanthin 4-ketolase: CHLRE_04g215000v5.
* 3-Hydroxyechinenone <=> Adonixanthin. 3-Hydroxyechinenone + 2 Reduced ferredoxin + H+ + Oxygen <=> Adonixanthin + 2 Oxidized ferredoxin + H2O (R07570, EC 1.14.15.24). Catalysed by beta-carotene 3-hydroxylase: CHLRE_04g215050v5.
* Zeaxanthin <=> Adonixanthin. Zeaxanthin + 2 Reduced acceptor + 2 Oxygen <=> Adonixanthin + 2 Acceptor + 3 H2O (R07571, EC 1.14.99.64). Catalysed by beta-carotene/zeaxanthin 4-ketolase: CHLRE_04g215000v5.
* Links beta-Cryptoxanthin and 3'-Hydroxyechinenone. beta-Cryptoxanthin + 2 Reduced acceptor + 2 Oxygen <=> 3'-Hydroxyechinenone + 2 Acceptor + 3 H2O (R07564, EC 1.14.99.63). Catalysed by beta-carotene/zeaxanthin 4-ketolase: CHLRE_04g215000v5.
* beta-Cryptoxanthin <=> 3-Hydroxyechinenone. beta-Cryptoxanthin + 2 Reduced acceptor + 2 Oxygen <=> 3-Hydroxyechinenone + 2 Acceptor + 3 H2O (R07565, EC 1.14.99.64). Catalysed by beta-carotene/zeaxanthin 4-ketolase: CHLRE_04g215000v5.
* Fe-coproporphyrin III <=> Coproporphyrin III. Fe-coproporphyrin III + 2 H+ <=> Coproporphyrin III + Fe2+ (R11329, EC 4.99.1.9). Catalysed by protoporphyrin/coproporphyrin ferrochelatase: CHLRE_07g339750v5.
* Aminofructose 6-phosphate <=> Iminoerythrose 4-phosphate. Aminofructose 6-phosphate + D-Ribose 5-phosphate <=> Iminoerythrose 4-phosphate + Sedoheptulose 7-phosphate (R06590, EC 2.2.1.1). Catalysed by transketolase: CHLRE_02g080200v5.
* Cadaverine <=> 5-Aminopentanal. Cadaverine + H2O + Oxygen <=> 5-Aminopentanal + Ammonia + Hydrogen peroxide (R06740, EC 1.4.3.21). Catalysed by primary-amine oxidase: CHLRE_01g000650v5, CHLRE_09g402515v5.
* AMP <=> ADP. ADP + H2O <=> AMP + Orthophosphate (R00122, EC 3.6.1.5). Catalysed by apyrase: CHLRE_03g184800v5, CHLRE_07g330600v5; apyrase: CHLRE_06g273500v5.
* AMP <=> ADP. ATP + AMP <=> 2 ADP (R00127, EC 2.7.4.3). Catalysed by adenylate kinase: CHLRE_08g377100v5, CHLRE_12g494850v5, CHLRE_12g557600v5; adenylate kinase: CHLRE_02g081550v5.
* AMP <=> IMP. AMP + H2O <=> IMP + Ammonia (R00181, EC 3.5.4.6). Catalysed by AMP deaminase: CHLRE_12g531700v5.
* IMP <=> 1-(5'-Phosphoribosyl)-5-formamido-4-imidazolecarboxamide. IMP + H2O <=> 1-(5'-Phosphoribosyl)-5-formamido-4-imidazolecarboxamide (R01127, EC 3.5.4.10). Catalysed by phosphoribosylaminoimidazolecarboxamide formyltransferase / IMP cyclohydrolase: CHLRE_12g537581v5.
* IMP <=> Xanthosine 5'-phosphate. IMP + NAD+ + H2O <=> Xanthosine 5'-phosphate + NADH + H+ (R01130, EC 1.1.1.205). Catalysed by IMP dehydrogenase: CHLRE_14g614300v5.
* Xanthosine 5'-phosphate <=> Xanthosine. Xanthosine 5'-phosphate + H2O <=> Xanthosine + Orthophosphate (R02719, EC 3.1.3.5). Catalysed by 5'-nucleotidase: CHLRE_03g180450v5, CHLRE_03g180550v5, CHLRE_03g180600v5; 5'/3'-nucleotidase: CHLRE_10g436500v5.
* Sulfate <=> Adenylyl sulfate. ATP + Sulfate <=> Diphosphate + Adenylyl sulfate (R00529, EC 2.7.7.4). Catalysed by sulfate adenylyltransferase: CHLRE_02g107450v5, CHLRE_03g203850v5.
* L-Asparagine <=> L-Aspartate. ATP + L-Aspartate + L-Glutamine + H2O <=> AMP + Diphosphate + L-Asparagine + L-Glutamate (R00578, EC 6.3.5.4). Catalysed by asparagine synthase (glutamine-hydrolysing): CHLRE_01g004300v5.
* N-Acetylornithine <=> L-Ornithine. N-Acetylornithine + H2O <=> Acetate + L-Ornithine (R00669, EC 3.5.1.16). Catalysed by acetylornithine deacetylase: CHLRE_02g105500v5.
* Ethanol <=> Acetaldehyde. Ethanol + NADP+ <=> Acetaldehyde + NADPH + H+ (R00746, EC 1.1.1.2). Catalysed by alcohol dehydrogenase (NADP+): CHLRE_09g394658v5, CHLRE_10g432900v5.
* Ethanol <=> Acetaldehyde. Ethanol + NAD+ <=> Acetaldehyde + NADH + H+ (R00754, EC 1.1.1.1). Catalysed by S-(hydroxymethyl)glutathione dehydrogenase / alcohol dehydrogenase: CHLRE_12g543350v5, CHLRE_12g543400v5.
* L-Leucine <=> 4-Methyl-2-oxopentanoate. L-Leucine + 2-Oxoglutarate <=> 4-Methyl-2-oxopentanoate + L-Glutamate (R01090, EC 2.6.1.42). Catalysed by branched-chain amino acid aminotransferase: CHLRE_02g081400v5, CHLRE_05g245900v5.
* Butanoyl-CoA <=> Crotonoyl-CoA. Butanoyl-CoA + FAD <=> FADH2 + Crotonoyl-CoA (R01175, EC 1.3.3.6, 1.3.8.7). Catalysed by acyl-CoA oxidase: CHLRE_05g232002v5, CHLRE_11g467350v5, CHLRE_16g687350v5, CHLRE_16g689050v5, CHLRE_16g695100v5; acyl-CoA dehydrogenase: CHLRE_16g675850v5.
* alpha-D-Glucose <=> beta-D-Glucose (R01602, EC 5.1.3.3). Catalysed by aldose 1-epimerase: CHLRE_06g262050v5.
* beta-D-Glucose <=> beta-D-Glucose 6-phosphate. ATP + beta-D-Glucose <=> ADP + beta-D-Glucose 6-phosphate (R01600, EC 2.7.1.1, 2.7.1.2). Catalysed by hexokinase: CHLRE_02g117500v5; glucokinase: CHLRE_01g032700v5.
* alpha-D-Glucose <=> alpha-D-Glucose 6-phosphate. ATP + alpha-D-Glucose <=> ADP + alpha-D-Glucose 6-phosphate (R01786, EC 2.7.1.1, 2.7.1.2). Catalysed by hexokinase: CHLRE_02g117500v5; glucokinase: CHLRE_01g032700v5.
* (S)-3-Hydroxybutanoyl-CoA <=> Acetoacetyl-CoA. (S)-3-Hydroxybutanoyl-CoA + NAD+ <=> Acetoacetyl-CoA + NADH + H+ (R01975, EC 1.1.1.35). Catalysed by enoyl-CoA hydratase/3-hydroxyacyl-CoA dehydrogenase: CHLRE_16g695050v5.
* N-Acetylornithine <=> N-Acetyl-L-glutamate 5-semialdehyde. N-Acetylornithine + 2-Oxoglutarate <=> N-Acetyl-L-glutamate 5-semialdehyde + L-Glutamate (R02283, EC 2.6.1.11). Catalysed by acetylornithine aminotransferase: CHLRE_06g278163v5.
* Bilirubin <=> Bilirubin beta-diglucuronide. 2 UDP-glucuronate + Bilirubin <=> 2 UDP + Bilirubin beta-diglucuronide (R02389, EC 2.4.1.17). Catalysed by glucuronosyltransferase: CHLRE_07g322884v5.
* Long-chain acyl-CoA <=> Wax ester (R09474, EC 2.3.1.20). Catalysed by diacylglycerol/phytol O-acyltransferase: CHLRE_01g017100v5, CHLRE_08g365950v5, CHLRE_12g521650v5.
* Tropine <=> Tropinone. Tropine + NADP+ <=> Tropinone + NADPH + H+ (R02832, EC 1.1.1.206). Catalysed by tropinone reductase I: CHLRE_16g682100v5.
* (S)-3-Hydroxybutanoyl-CoA <=> Crotonoyl-CoA. (S)-3-Hydroxybutanoyl-CoA <=> Crotonoyl-CoA + H2O (R03026, EC 4.2.1.17). Catalysed by enoyl-CoA hydratase/3-hydroxyacyl-CoA dehydrogenase: CHLRE_16g695050v5.
* (S)-2-Methylbutanoyl-CoA <=> 2-Methylbut-2-enoyl-CoA. (S)-2-Methylbutanoyl-CoA + Acceptor <=> 2-Methylbut-2-enoyl-CoA + Reduced acceptor (R03172, EC 1.3.8.7). Catalysed by acyl-CoA dehydrogenase: CHLRE_16g675850v5.
* Lathosterol <=> 5alpha-Cholest-8-en-3beta-ol (R03353, EC 5.3.3.5). Catalysed by cholestenol Delta-isomerase: CHLRE_12g557900v5.
* 5-Phosphoribosylamine <=> 5'-Phosphoribosylglycinamide. ATP + 5-Phosphoribosylamine + Glycine <=> ADP + Orthophosphate + 5'-Phosphoribosylglycinamide (R04144, EC 6.3.4.13). Catalysed by phosphoribosylamine---glycine ligase: CHLRE_18g749497v5.
* 5'-Phosphoribosylglycinamide <=> 5'-Phosphoribosyl-N-formylglycinamide. 10-Formyltetrahydrofolate + 5'-Phosphoribosylglycinamide <=> Tetrahydrofolate + 5'-Phosphoribosyl-N-formylglycinamide (R04325, EC 2.1.2.2). Catalysed by phosphoribosylglycinamide formyltransferase: CHLRE_12g550700v5.
* 5'-Phosphoribosyl-N-formylglycinamide <=> 2-(Formamido)-N1-(5'-phosphoribosyl)acetamidine. ATP + 5'-Phosphoribosyl-N-formylglycinamide + L-Glutamine + H2O <=> ADP + Orthophosphate + 2-(Formamido)-N1-(5'-phosphoribosyl)acetamidine + L-Glutamate (R04463, EC 6.3.5.3). Catalysed by phosphoribosylformylglycinamidine synthase: CHLRE_08g364800v5.
* 2-(Formamido)-N1-(5'-phosphoribosyl)acetamidine <=> Aminoimidazole ribotide. ATP + 2-(Formamido)-N1-(5'-phosphoribosyl)acetamidine <=> ADP + Orthophosphate + Aminoimidazole ribotide (R04208, EC 6.3.3.1). Catalysed by phosphoribosylformylglycinamidine cyclo-ligase: CHLRE_07g318750v5.
* 1-(5-Phospho-D-ribosyl)-5-amino-4-imidazolecarboxylate <=> Aminoimidazole ribotide. 1-(5-Phospho-D-ribosyl)-5-amino-4-imidazolecarboxylate <=> Aminoimidazole ribotide + CO2 (R04209, EC 4.1.1.21). Catalysed by phosphoribosylaminoimidazole carboxylase: CHLRE_12g503300v5.
* 1-(5-Phospho-D-ribosyl)-5-amino-4-imidazolecarboxylate <=> 1-(5'-Phosphoribosyl)-5-amino-4-(N-succinocarboxamide)-imidazole. ATP + 1-(5-Phospho-D-ribosyl)-5-amino-4-imidazolecarboxylate + L-Aspartate <=> ADP + Orthophosphate + 1-(5'-Phosphoribosyl)-5-amino-4-(N-succinocarboxamide)-imidazole (R04591, EC 6.3.2.6). Catalysed by phosphoribosylaminoimidazole-succinocarboxamide synthase: CHLRE_03g202113v5.
* 1-(5'-Phosphoribosyl)-5-amino-4-imidazolecarboxamide <=> 1-(5'-Phosphoribosyl)-5-formamido-4-imidazolecarboxamide. 10-Formyltetrahydrofolate + 1-(5'-Phosphoribosyl)-5-amino-4-imidazolecarboxamide <=> Tetrahydrofolate + 1-(5'-Phosphoribosyl)-5-formamido-4-imidazolecarboxamide (R04560, EC 2.1.2.3). Catalysed by phosphoribosylaminoimidazolecarboxamide formyltransferase / IMP cyclohydrolase: CHLRE_12g537581v5.
* Divinyl chlorophyllide a <=> Chlorophyllide. Divinyl chlorophyllide a + NADPH + H+ <=> Chlorophyllide + NADP+ (R06272, EC 1.3.1.75). Catalysed by divinyl chlorophyllide a 8-vinyl-reductase: CHLRE_01g042800v5.
* Chlorophyllide <=> Protochlorophyllide. Chlorophyllide + NADP+ <=> Protochlorophyllide + NADPH + H+ (R03845, EC 1.3.1.33). Catalysed by protochlorophyllide reductase: CHLRE_01g015350v5.
* Protochlorophyllide <=> Divinylprotochlorophyllide. Divinylprotochlorophyllide + NADPH + H+ <=> Protochlorophyllide + NADP+ (R06896, EC 1.3.1.75). Catalysed by divinyl chlorophyllide a 8-vinyl-reductase: CHLRE_01g042800v5.
* Chlorophyllide <=> Protochlorophyllide. Chlorophyllide + Oxidized ferredoxin + 2 ADP + 2 Orthophosphate <=> Protochlorophyllide + Reduced ferredoxin + 2 ATP + 2 H2O (R06282, EC 1.3.7.7). Catalysed by light-independent protochlorophyllide reductase subunit L: chlL (ChreCp009); light-independent protochlorophyllide reductase subunit N: chlN (ChreCp056); light-independent protochlorophyllide reductase subunit B: chlB (ChreCp003).
* Chlorophyllide <=> Chlorophyll a. Chlorophyllide + Phytyl diphosphate <=> Chlorophyll a + Diphosphate (R06284, EC 2.5.1.62). Catalysed by chlorophyll/bacteriochlorophyll a synthase: CHLRE_06g294750v5.
* Chlorophyllide <=> 7(1)-Hydroxychlorophyllide a. Chlorophyllide + Oxygen + NADPH + H+ <=> 7(1)-Hydroxychlorophyllide a + H2O + NADP+ (R08203, EC 1.14.13.122). Catalysed by chlorophyllide a oxygenase: CHLRE_01g043350v5.
* 7(1)-Hydroxychlorophyllide a <=> Chlorophyllide b. 7(1)-Hydroxychlorophyllide a + Oxygen + NADPH + H+ <=> Chlorophyllide b + 2 H2O + NADP+ (R08204, EC 1.14.13.122). Catalysed by chlorophyllide a oxygenase: CHLRE_01g043350v5.
* Chlorophyllide b <=> Chlorophyll b. Chlorophyllide b + Phytyl diphosphate <=> Chlorophyll b + Diphosphate (R09067, EC 2.5.1.62). Catalysed by chlorophyll/bacteriochlorophyll a synthase: CHLRE_06g294750v5.
* Chlorophyll b <=> 7(1)-Hydroxychlorophyll a. 7(1)-Hydroxychlorophyll a + NAD+ <=> Chlorophyll b + NADH + H+ (R09069, EC 1.1.1.294). Catalysed by chlorophyll(ide) b reductase: CHLRE_12g517700v5, CHLRE_14g608800v5.
* 7(1)-Hydroxychlorophyll a <=> Chlorophyll a. 7(1)-Hydroxychlorophyll a + 2 Reduced ferredoxin + 2 H+ <=> Chlorophyll a + 2 Oxidized ferredoxin + H2O (R09071, EC 1.17.7.2). Catalysed by 7-hydroxymethyl chlorophyll a reductase: CHLRE_11g468700v5.
* Chlorophyll b <=> 7(1)-Hydroxychlorophyll a. 7(1)-Hydroxychlorophyll a + NADP+ <=> Chlorophyll b + NADPH + H+ (R09070, EC 1.1.1.294). Catalysed by chlorophyll(ide) b reductase: CHLRE_12g517700v5, CHLRE_14g608800v5.
* 7(1)-Hydroxychlorophyllide a <=> Chlorophyllide b. 7(1)-Hydroxychlorophyllide a + NAD+ <=> Chlorophyllide b + NADH + H+ (R08914, EC 1.1.1.294). Catalysed by chlorophyll(ide) b reductase: CHLRE_12g517700v5, CHLRE_14g608800v5.
* 7(1)-Hydroxychlorophyllide a <=> Chlorophyllide b. 7(1)-Hydroxychlorophyllide a + NADP+ <=> Chlorophyllide b + NADPH + H+ (R08915, EC 1.1.1.294). Catalysed by chlorophyll(ide) b reductase: CHLRE_12g517700v5, CHLRE_14g608800v5.
* Bacteriochlorophyllide a <=> Geranylgeranyl bacteriochlorophyllide a. Geranylgeranyl diphosphate + Bacteriochlorophyllide a <=> Geranylgeranyl bacteriochlorophyllide a + Diphosphate (R11514, EC 2.5.1.133). Catalysed by chlorophyll/bacteriochlorophyll a synthase: CHLRE_06g294750v5.
* Divinyl chlorophyllide a <=> Divinylprotochlorophyllide. Divinyl chlorophyllide a + NADP+ <=> Divinylprotochlorophyllide + NADPH + H+ (R06286, EC 1.3.1.33). Catalysed by protochlorophyllide reductase: CHLRE_01g015350v5.
* Lathosterol <=> 7-Dehydrocholesterol. Lathosterol + 2 Ferrocytochrome b5 + Oxygen + 2 H+ <=> 7-Dehydrocholesterol + 2 Ferricytochrome b5 + 2 H2O (R07215, EC 1.14.19.20). Catalysed by Delta7-sterol 5-desaturase: CHLRE_16g663950v5.
* 1,7-Dimethylxanthine <=> 1,7-Dimethyluric acid. 1,7-Dimethylxanthine + Oxygen + H2O <=> 1,7-Dimethyluric acid + Hydrogen peroxide (R07977, EC 1.17.3.2). Catalysed by xanthine dehydrogenase/oxidase: CHLRE_12g545101v5.
* Very-long-chain (3R)-3-hydroxyacyl-CoA <=> Very-long-chain trans-2,3-dehydroacyl-CoA. Very-long-chain (3R)-3-hydroxyacyl-CoA <=> Very-long-chain trans-2,3-dehydroacyl-CoA + H2O (R10827, EC 4.2.1.134). Catalysed by very-long-chain (3R)-3-hydroxyacyl-CoA dehydratase: CHLRE_08g363500v5.
* Very-long-chain trans-2,3-dehydroacyl-CoA <=> Very-long-chain acyl-CoA. Very-long-chain acyl-CoA + NADP+ <=> Very-long-chain trans-2,3-dehydroacyl-CoA + NADPH + H+ (R10828, EC 1.3.1.93). Catalysed by very-long-chain enoyl-CoA reductase: CHLRE_14g615050v5.
* Bacteriochlorophyll a <=> Geranylgeranyl bacteriochlorophyllide a. Bacteriochlorophyll a + 3 NADP+ <=> Geranylgeranyl bacteriochlorophyllide a + 3 NADPH + 3 H+ (R11226, EC 1.3.1.111). Catalysed by geranylgeranyl diphosphate/geranylgeranyl-bacteriochlorophyllide a reductase: CHLRE_01g050950v5.
* UDP-glucose <=> D-Glucose 1-phosphate. UTP + D-Glucose 1-phosphate <=> Diphosphate + UDP-glucose (R00289, EC 2.7.7.64, 2.7.7.9). Catalysed by UTP--glucose-1-phosphate uridylyltransferase: CHLRE_04g229700v5; UDP-sugar pyrophosphorylase: CHLRE_14g621751v5.
* UDP-glucose <=> Amylose. UDP-glucose + Amylose <=> UDP + Amylose (R00292, EC 2.4.1.242). Catalysed by granule-bound starch synthase: CHLRE_17g721500v5.
* D-Fructose <=> D-Fructose 6-phosphate. ATP + D-Fructose <=> ADP + D-Fructose 6-phosphate (R00760, EC 2.7.1.1). Catalysed by hexokinase: CHLRE_02g117500v5.
* Sucrose <=> D-Fructose. Sucrose + H2O <=> D-Fructose + D-Glucose (R00801, EC 3.2.1.20, 3.2.1.26). Catalysed by alpha-glucosidase: CHLRE_03g194700v5; beta-fructofuranosidase: CHLRE_12g488000v5.
* UDP-glucose <=> alpha,alpha'-Trehalose 6-phosphate. UDP-glucose + alpha-D-Glucose 6-phosphate <=> UDP + alpha,alpha'-Trehalose 6-phosphate (R02737, EC 2.4.1.15). Catalysed by trehalose 6-phosphate synthase/phosphatase: CHLRE_06g278221v5, CHLRE_16g686200v5.
* alpha,alpha'-Trehalose 6-phosphate <=> alpha,alpha-Trehalose. alpha,alpha'-Trehalose 6-phosphate + H2O <=> alpha,alpha-Trehalose + Orthophosphate (R02778, EC 3.1.3.12). Catalysed by trehalose 6-phosphate phosphatase: CHLRE_12g497750v5; trehalose 6-phosphate synthase/phosphatase: CHLRE_06g278221v5, CHLRE_16g686200v5.
* Links UDP-glucose and UDP-6-sulfoquinovose. UDP-glucose + Sulfite <=> UDP-6-sulfoquinovose + H2O (R05775, EC 3.13.1.1). Catalysed by UDP-sulfoquinovose synthase: CHLRE_16g656400v5.
* (S)-3-Methyl-2-oxopentanoic acid + Enzyme N6-(lipoyl)lysine <=> [Dihydrolipoyllysine-residue (2-methylpropanoyl)transferase] S-(2-methylbutanoyl)dihydrolipoyllysine + CO2 (R04225, EC 1.2.4.4). Catalysed by 2-oxoisovalerate dehydrogenase E1 component subunit alpha: CHLRE_12g539900v5; 2-oxoisovalerate dehydrogenase E1 component subunit beta: CHLRE_06g311050v5.
* Prephytoene diphosphate <=> all-trans-Phytoene + Diphosphate (R07270, EC 2.5.1.32). Catalysed by 15-cis-phytoene synthase: CHLRE_02g095092v5.
* Episterol + 2 Ferrocytochrome b5 + Oxygen + 2 H+ <=> 5,7,24(28)-Ergostatrienol + 2 Ferricytochrome b5 + 2 H2O (R07505). Catalysed by Delta7-sterol 5-desaturase: CHLRE_16g663950v5.
* Enzyme N6-(dihydrolipoyl)lysine + NAD+ <=> Enzyme N6-(lipoyl)lysine + NADH + H+ (R07618, EC 1.8.1.4). Catalysed by dihydrolipoyl dehydrogenase: CHLRE_01g016514v5, CHLRE_18g749847v5.

[Other genes on the map]
* CHLRE_10g424750v5: uncharacterized protein [K01006; EC 2.7.9.1]
* CHLRE_17g734548v5: uncharacterized protein [K01006; EC 2.7.9.1]
* CHLRE_03g165700v5: uncharacterized protein [K01568; EC 4.1.1.1]
* CHLRE_01g035300v5: uncharacterized protein [K12251; EC 3.5.1.53]
* CHLRE_12g535750v5: uncharacterized protein [K12251; EC 3.5.1.53]

[Modules complete in this genome]
* Lysine biosynthesis, DAP aminotransferase pathway, aspartate => lysine (M00527)
* Tocopherol/tocotorienol biosynthesis, homogentisate + phytyl/geranylgeranyl-PP => tocopherol/tocotorienol (M00112)
* Valine/isoleucine biosynthesis, pyruvate => valine / 2-oxobutanoate => isoleucine (M00019)
* Cysteine biosynthesis, serine => cysteine (M00021)
* Shikimate pathway, phosphoenolpyruvate + erythrose-4P => chorismate (M00022)
* Tryptophan biosynthesis, chorismate => tryptophan (M00023)
* Riboflavin biosynthesis, plants and bacteria, GTP => riboflavin/FMN/FAD (M00125)
* C10-C20 isoprenoid biosynthesis, bacteria (M00364)
* C10-C20 isoprenoid biosynthesis, plants (M00366)
* Tyrosine biosynthesis, chorismate => arogenate => tyrosine (M00040)
* Ascorbate biosynthesis, plants, fructose-6P => ascorbate (M00114)
* Threonine biosynthesis, aspartate => homoserine => threonine (M00018)
* Heme biosynthesis, plants and bacteria, glutamate => heme (M00121)
* C5 isoprenoid biosynthesis, non-mevalonate pathway (M00096)
* Lycopene biosynthesis, geranylgeranyl-PP => lycopene (M00097)
* Photorespiration (M00532)
* Leucine biosynthesis, 2-oxoisovalerate => 2-oxoisocaproate (M00432)
* Phenylalanine biosynthesis, chorismate => arogenate => phenylalanine (M00910)
* Plastoquinone biosynthesis, homogentisate + solanesyl-PP => plastoquinol (M00933)
* Astaxanthin biosynthesis, beta-carotene => astaxanthin (M01044)
* Zeaxanthin biosynthesis, lycopene => beta-carotene => zeaxanthin (M01045)
